SRR9206002.asm1 (Gibbons-Lab/2021_microbiome_course_data): Carbohydrates and related molecules
Organism: an organism or community that the file does not name
6 reactions and 5 genes.
The model file names no subsystems; reactions are grouped by the subsystem or pathway that their identifiers have in BiGG, VMH, KEGG or MetaCyc, so a group may be only a fragment of its pathway.

1. Arabinose reductase (ARABRr), EC 1.1.1.2, 1.1.1.21
   L-Arabinose + H+ + NADPH ⇌ L Arabinitol + NADP+  (cytosol)
   Genes: k141_15_24

2. FORAMD, EC 3.5.1.49
   Formamide + H2O → Formate + Ammonium  (cytosol)
   Genes: k141_15_6

3. Glyoxalate carboligase (GLXCBL), EC 4.1.1.47
   2 Glyoxylate + H+ → 2 Hydroxy 3 oxopropanoate + CO2  (cytosol)
   Genes: k141_36_36

4. 2 hydroxy 3 oxopropionate reductase  NAD (HOXPRx), EC 1.1.1.60
   (R)-Glycerate + NAD+ ⇌ 2 Hydroxy 3 oxopropanoate + H+ + NADH  (cytosol)

5. Succinate dehydrogenase (SUCD5_BS)
   FADH2 [cytosol] + 2 H+ [extracellular space] + Menaquinone 7 [cytosol] → FAD [cytosol] + 2 H+ [cytosol] + Menaquinol 7 [cytosol]
   Genes: k141_41_67

6. Tartrate decarboxylase (TARTDC), EC 4.1.1.73
   H+ + L-tartrate → CO2 + (R)-Glycerate  (cytosol)
   Genes: k141_16_216